One subsystem of AGORA2 Streptococcus pneumoniae 8190 05, a genome-scale metabolic model of Streptococcus pneumoniae 8190 05, version 2.01: 15 reactions and 17 genes.

1. acetaldehyde dehydrogenase (acetylating), EC 1.2.1.10
   Acetaldehyde + CoA + NAD+ <-> Acetyl-CoA + H+ + NADH  (cytosol)

2. Acetyl-CoA:carbon-dioxide ligase (ADP-forming), EC 6.4.1.2
   Acetyl-CoA + Carboxybiotin-carboxyl-carrier protein -> Holocarboxylase (biotin covalent bound to Lys residue of apoC) + Malonyl-CoA  (cytosol)
   Genes: CN32_RS05305 and CN32_RS05300

3. phosphotransacetylase, EC 2.3.1.8
   Acetyl-CoA + phosphate <-> Acetyl phosphate + CoA  (cytosol)
   Genes: CN32_RS08410

4. acetate kinase, EC 2.7.2.1
   Acetate + ATP <-> Acetyl phosphate + ADP  (cytosol)
   Genes: CN32_RS12760

5. alcohol dehydrogenase (glycerol), EC 1.1.1.1
   D-Glyceraldehyde + H+ + NADH <-> Glycerol + NAD+  (cytosol)
   Genes: CN32_RS04790 or CN32_RS11535

6. Lactaldehyde Dehydrogenase, EC 1.2.1.22
   H2O + (S)-lactaldehyde + NAD+ -> 2 H+ + L-lactate + NADH  (cytosol)
   Genes: CN32_RS13395

7. L-Lactate dehydrogenase, irreversible
   2 Ferricytochrome c + L-lactate -> 2 Ferrocytochrome C + 2 H+ + Pyruvate  (cytosol)
   Genes: CN32_RS08855

8. pyruvate formate lyase, EC 2.3.1.54
   CoA + Pyruvate -> Acetyl-CoA + Formate  (cytosol)
   Genes: (CN32_RS04625 or CN32_RS05460) or (CN32_RS04595 or CN32_RS12395)

9. pyruvate oxidase, EC 1.2.3.3
   H+ + O2 + phosphate + Pyruvate -> Acetyl phosphate + CO2 + Hydrogen peroxide  (cytosol)
   Genes: CN32_RS06650

10. L-Lactate dehydrogenase (ubiquinone), EC 1.1.2.3
   L-lactate + Ubiquinone-8 -> Pyruvate + Ubiquinol-8  (cytosol)
   Genes: CN32_RS08855

11. L-Lactate dehydrogenase (menaquinone), EC 1.1.2.3
   L-lactate + Menaquinone 8 -> Menaquinol 8 + Pyruvate  (cytosol)
   Genes: CN32_RS08855

12. phosphoenolpyruvate carboxylase, reversible, EC 4.1.1.31
   H+ + Oxaloacetate + phosphate <-> CO2 + H2O + Phosphoenolpyruvate  (cytosol)
   Genes: CN32_RS08235

13. Dihydroxyacetone phosphotransferase, EC 2.7.1.121
   glycerone + Phosphoenolpyruvate -> Dihydroxyacetone phosphate + Pyruvate  (cytosol)
   Genes: CN32_RS08665 or CN32_RS08665

14. Hydroxyacylglutathione Hydrolase, EC 3.1.2.6
   H2O + (R)-S-lactoylglutathionate(1-) -> Reduced glutathione + H+ + D-lactate  (cytosol)
   Genes: CN32_RS10660

15. Lactoylglutathione Lyase, EC 4.4.1.5
   Reduced glutathione + methylglyoxal -> (R)-S-lactoylglutathionate(1-)  (cytosol)
   Genes: CN32_RS07730

Genes: CN32_RS05305, CN32_RS05300, CN32_RS12760, CN32_RS04790, CN32_RS11535, CN32_RS08665, CN32_RS10660, CN32_RS13395, CN32_RS07730, CN32_RS08855, CN32_RS04625, CN32_RS05460, CN32_RS04595, CN32_RS12395, CN32_RS08235, CN32_RS08410, CN32_RS06650

Subsystem: Pyruvate metabolism